Pathway: Ether lipid metabolism - Helicobacter pylori 83
KEGG pathway hpx00565
Organism: Helicobacter pylori 83 (Prokaryotes > Bacteria > Campylobacterota > Helicobacter)
Genes are placed on KEGG's reference pathway by orthology. The organism may not use every step.
Class: Metabolism > Lipid metabolism

## Reactions
* O-1-Alk-1-enyl-2-acyl-sn-glycero-3-phosphoethanolamine => 1-(1-Alkenyl)-sn-glycero-3-phosphoethanolamine. O-1-Alk-1-enyl-2-acyl-sn-glycero-3-phosphoethanolamine + H2O <=> 1-(1-Alkenyl)-sn-glycero-3-phosphoethanolamine + Carboxylate (R07379, EC 3.1.1.4). Catalysed by phospholipase A1/A2: HMPREF0462_0920.
* 1-Radyl-2-acyl-sn-glycero-3-phosphocholine => 1-Organyl-2-lyso-sn-glycero-3-phosphocholine. 1-Radyl-2-acyl-sn-glycero-3-phosphocholine + H2O <=> 1-Organyl-2-lyso-sn-glycero-3-phosphocholine + Carboxylate (R07387, EC 3.1.1.4). Catalysed by phospholipase A1/A2: HMPREF0462_0920.
